One subsystem of AGORA2 Lactobacillus iners 7 1 47FAA, a genome-scale metabolic model of Lactobacillus iners 7 1 47FAA, version 2.01: 3 reactions and 3 genes.
Reactions are grouped by the subsystem they have in other AGORA2 strains.

1. adenosine hydrolase, EC 3.2.2.8
   Adenosine + H2O -> Adenine + D-ribose  (cytoplasm)
   Genes: HMPREF1027_RS01205
   MetaNetX MNXR68287

2. Guanine Deaminase, EC 3.5.4.3
   Guanine + H2O + H+ -> Ammonium + Xanthine  (cytoplasm)
   Genes: HMPREF1027_RS03440
   Rhea 14668; KEGG R01676; MetaNetX MNXR100464

3. xanthine phosphoribosyltransferase, EC 2.4.2.22, 2.4.2.8
   5-Phospho-alpha-D-ribose 1-diphosphate + Xanthine -> Diphosphate + Xanthosine 5-phosphate  (cytoplasm)
   Genes: HMPREF1027_RS02680
   KEGG R02142; MetaNetX MNXR105243

Genes: HMPREF1027_RS01205, HMPREF1027_RS03440, HMPREF1027_RS02680

Subsystem: Purine catabolism